One subsystem of SRR9205634.asm1 (Gibbons-Lab/2021_microbiome_course_data), a genome-scale metabolic model of an organism or community that the file does not name: 4 reactions and 3 genes.
The model file names no subsystems; reactions are grouped by the subsystem or pathway that their identifiers have in BiGG, VMH, KEGG or MetaCyc, so a group may be only a fragment of its pathway.

- H2O + Se-Adenosylselenohomocysteine -> Adenosine + Selenohomocysteine in the cytosol. Se-Adenosylselenohomocysteine hydrolase (EC 3.3.1.1), encoded by k141_33_76.
- H2O + Se-Adenosylselenohomocysteine <-> Adenosine + Selenohomocysteine in the cytosol. Se-Adenosylselenohomocysteine hydrolase (EC 3.3.1.1), encoded by k141_33_76.
- O-Acetyl-L-serine + Selenide -> Acetate + Selenocysteine in the cytosol. O3-Acetyl-L-serine acetate-lyase (adding hydrogen sulfide), cytosol (EC 2.5.1.47), encoded by k141_15_123.
- NADPH + Selenocysteine -> L-Alanine + NADP+ + Selenide in the cytosol. Selenocysteine lyase (nadph), encoded by k141_57_8.

Genes: k141_15_123, k141_33_76, k141_57_8

Subsystem: Selenoamino acid metabolism